One subsystem of 529507.6 (emmamglass/ProbioticsAndWomensHealth), a genome-scale metabolic model of Proteus mirabilis HI4320: 6 reactions and 12 genes.
The model file names no subsystems; reactions are grouped by the subsystem or pathway that their identifiers have in BiGG, VMH, KEGG or MetaCyc, so a group may be only a fragment of its pathway.
Gene identifiers with a prefix, such as pmr:PMI0021, appear to be sequence matches in KEGG and can belong to other species.

reaction | equation | compartment | EC | gene rule | PMID
ATP:carbamate phosphotransferase | Carbamate + ATP ⇌ ADP + Carbamoylphosphate | cytosol | 2.7.2.2 | pmr:PMI0021 or carc:NY10_818 or pmr:PMI2199 or pmr:PMI0020 or haxi:HAALTHF_04080n | -
reduced ferredoxin:dinitrogen oxidoreductase (ATP-hydrolysing) | N2 + 16 H2O + 16 ATP + 8 Reducedferredoxin ⇌ H2 + 16 ADP + 16 Phosphate + 2 NH3 + 6 H+ + 8 Oxidizedferredoxin | cytosol | 1.18.6.1 | dku:Desku_2205 or mfs:MFS40622_1279 | -
Ferredoxin--Nitrite Reductase | 7 H+ + Nitrite + 6 Reducedferredoxin ⇌ 2 H2O + NH3 + 6 Oxidizedferredoxin | cytosol | 1.7.7.1 | oac:Oscil6304_5991 | -
ammonium-hydroxide:NADP+ oxidoreductase | 3 NADH + 4 H+ + Nitrite → NH4OH + H2O + 3 NAD | cytosol | 1.7.1.4 | pmr:PMI1478 or pmr:PMI1479 | -
Hydroxylamine Reductase (Nadh) | Hydroxylamine + NADH + 2 H+ → H2O + NAD + NH3 | cytosol | 1.7.1.10, 1.7.99.1 | pmr:PMI2112 | -
Nitrile aminohydrolase | R-CN + 2 H2O ⇌ NH3 + Carboxylic acid | cytosol | 3.5.5.1, 3.5.5.2, 3.5.5.5 | pat:Patl_0189 | -

Genes: pmr:PMI0021, carc:NY10_818, pmr:PMI2199, pmr:PMI0020, haxi:HAALTHF_04080n, dku:Desku_2205, mfs:MFS40622_1279, pmr:PMI1478, pmr:PMI1479, pmr:PMI2112, oac:Oscil6304_5991, pat:Patl_0189

Subsystem: Nitrogen metabolism